FNED7-bin-7 (celawson87/reverseEcology): genome-scale metabolic model of an organism or community that the file does not name
File FNED7-bin-7.xml in the GitHub repository celawson87/reverseEcology.

The model has 276 reactions, 487 metabolites and 108 genes. Metabolites by compartment: cytosol 487.
The model file names no subsystems; reactions are grouped by the subsystem or pathway that their identifiers have in BiGG, VMH, KEGG or MetaCyc, so a group may be only a fragment of its pathway.

Subsystems (reactions, genes):
- Reactions with no subsystem: 101, 30
- Fatty acid biosynthesis: 16, 5
- Histidine metabolism: 11, 12
- Pyrimidine metabolism: 10, 6
- Amino sugar and nucleotide sugar metabolism: 7, 4
- Purine metabolism: 7, 5
- Pentose phosphate pathway: 7, 7
- Phenylalanine, tyrosine and tryptophan biosynthesis: 6, 6
- Glycine, serine and threonine metabolism: 6, 7
- Anthocyanin biosynthesis: 6, 1
- Glycolysis / Gluconeogenesis: 6, 8
- Peptidoglycan biosynthesis: 5, 6
- Carotenoid biosynthesis: 5, 2
- Tryptophan metabolism: 4, 3
- Primary bile acid biosynthesis: 4, 1
- Terpenoid backbone biosynthesis: 4, 4
- Arginine and proline metabolism: 4, 8
- Cysteine and methionine metabolism: 4, 3
- Propanoate metabolism: 4, 4
- Methane metabolism: 3, 3
- Inositol phosphate metabolism: 3, 2
- Pyruvate metabolism: 3, 3
- Drug metabolism - cytochrome P450: 3, 1
- Tyrosine metabolism: 3, 2
- Pentose and glucuronate interconversions: 2, 3
- One carbon pool by folate: 2, 2
- beta-Alanine metabolism: 2, 3
- Streptomycin biosynthesis: 2, 3
- Ether lipid metabolism: 2, 2
- Chloroalkane and chloroalkene degradation: 2, 1
- Lysine biosynthesis: 2, 3
- Butanoate metabolism: 2, 2
- Glyoxylate and dicarboxylate metabolism: 2, 3
- Naphthalene degradation: 2, 1
- Phenylalanine metabolism: 2, 2
- D-Glutamine and D-glutamate metabolism: 2, 4
- long-chain fatty acid activation: 2, 1
- superpathway of purines degradation in plants: 1, 1
- homospermidine biosynthesis: 1, 1
- Tropane, piperidine and pyridine alkaloid biosynthesis: 1, 1
- Alanine, aspartate and glutamate metabolism: 1, 2
- Carbon fixation in photosynthetic organisms: 1, 1
- Galactose metabolism: 1, 1
- Ubiquinone and other terpenoid-quinone biosynthesis: 1, 1
- Starch and sucrose metabolism: 1, 1
- Flavone and flavonol biosynthesis: 1, 1
- Fructose and mannose metabolism: 1, 1
- Fatty Acid Degradation: 1, 1
- Glutathione metabolism: 1, 3
- heterolactic fermentation: 1, 1
- Metabolism of xenobiotics by cytochrome P450: 1, 1
- Retinol metabolism: 1, 1
- Glycerolipid metabolism: 1, 1
- sedoheptulose bisphosphate bypass: 1, 1
- pentose phosphate pathway (oxidative branch) I: 1, 1